1-Acyl-sn-glycero-3-phosphoglycerol (N-C14:0) metabolism (SMP0680387)

Organism: Campylobacter lari
Category: Metabolite Pathway / Metabolic
Propagated by homology from SMP0653495

Description:
The metabolism of 1-Acyl-sn-glycero-3-phosphoethanolamine compounds represents a tightly coordinated sequence of biosynthetic and degradative processes that connect lipid metabolism with central carbon pathways such as glycolysis. The pathway typically begins with the formation of glycerol 3-phosphate, generated through the NADPH-dependent reduction of dihydroxyacetone phosphate (DHAP) by glycerol-3-phosphate dehydrogenase, linking the lipid pathway to glycolytic intermediates. This glycerol 3-phosphate then serves as a foundational scaffold for phospholipid biosynthesis. In the first acylation step, glycerol-3-phosphate acyltransferase transfers an acyl group from a corresponding acyl-CoA (such as lauroyl-, myristoyl-, or palmitoyl-CoA) to the sn-1 position, producing a lysophosphatidic acid (LysoPA) species. A second acyl chain, typically unsaturated, is added at the sn-2 position by 1-acylglycerol-3-phosphate O-acyltransferase, forming a fully acylated phosphatidic acid (PA). This PA is then activated by CDP-diglyceride synthetase using cytidine triphosphate (CTP) to yield CDP-diacylglycerol (CDP-DG), a key intermediate in the biosynthesis of phospholipids. Through the action of phosphatidylserine synthase, L-serine is incorporated to form phosphatidylserine (PS), which is subsequently decarboxylated by phosphatidylserine decarboxylase to produce phosphatidylethanolamine (PE). This PE can then undergo N-acylation of its ethanolamine headgroup, catalyzed by phospholipase A1, which transfers an additional acyl group (often saturated) from an acyl-CoA to form 1-Acyl-sn-glycero-3-phosphoethanolamine (N-acyl-PE). At this point, the N-acyl-PE molecule may function as a membrane-associated signaling or structural lipid. However, it can also be routed back into central metabolism. Glycerophosphoryl diester phosphodiesterase hydrolyzes the compound to yield 1-acyl-sn-glycerol 3-phosphate, ethanolamine, and a proton. The liberated ethanolamine is further catabolized by ethanolamine ammonia-lyase, which converts it into acetaldehyde and ammonia. Acetaldehyde is then oxidized by acetaldehyde dehydrogenase in the presence of NAD⁺ and Coenzyme A to form acetyl-CoA, a core metabolic intermediate that feeds directly into the TCA cycle or glycolysis via the acetyl-CoA.